Pathway: Metabolic pathways - Desulfovibrio sp. G11 (part 4 of 5)
KEGG pathway def01100
Organism: Desulfovibrio sp. G11 (Prokaryotes > Bacteria > Thermodesulfobacteriota > Desulfovibrio)
Projected from a reference pathway through KEGG orthologs, so not all of it need apply to this organism.

## Further reactions
* 6-Hydroxymethyl-7,8-dihydropterin diphosphate <=> Dihydropteroate. 6-Hydroxymethyl-7,8-dihydropterin diphosphate + 4-Aminobenzoate <=> Diphosphate + Dihydropteroate (R03067, EC 2.5.1.15). Catalysed by dihydropteroate synthase: folP.
* Dihydropteroate <=> Dihydrofolate. ATP + Dihydropteroate + L-Glutamate <=> ADP + Orthophosphate + Dihydrofolate (R02237, EC 6.3.2.12, 6.3.2.17). Catalysed by dihydrofolate synthase / folylpolyglutamate synthase: CNY67_03760.
* 5'-Methylthioadenosine <=> S-Methyl-5-thio-D-ribose 1-phosphate. 5'-Methylthioadenosine + Orthophosphate <=> Adenine + S-Methyl-5-thio-D-ribose 1-phosphate (R01402, EC 2.4.2.28). Catalysed by purine-nucleoside/S-methyl-5'-thioadenosine phosphorylase / adenosine deaminase: CNY67_10260.
* S-Methyl-5-thio-D-ribose 1-phosphate <=> S-Methyl-5-thio-D-ribulose 1-phosphate (R04420, EC 5.3.1.23). Catalysed by methylthioribose-1-phosphate isomerase: mtnA (CNY67_15115).
* trans-Anhydromevalonate 5-phosphate <=> Isopentenyl phosphate. trans-Anhydromevalonate 5-phosphate <=> Isopentenyl phosphate + CO2 (R12895, EC 4.1.1.126). Catalysed by flavin prenyltransferase: CNY67_14935.
* 5-Oxopentanoate <=> Glutarate. 5-Oxopentanoate + NAD+ + H2O <=> Glutarate + NADH + H+ (R02401, EC 1.2.1.20). Catalysed by succinate-semialdehyde dehydrogenase / glutarate-semialdehyde dehydrogenase: gabD.
* Chorismate <=> Isochorismate (R01717, EC 5.4.4.2). Catalysed by salicylate biosynthesis isochorismate synthase: CNY67_08830.
* L-Lysine <=> D-Lysine (R00460, EC 5.1.1.10). Catalysed by amino-acid racemase: CNY67_12635.
* L-Serine <=> Hydroxypyruvate. L-Serine + Glyoxylate <=> Hydroxypyruvate + Glycine (R00588, EC 2.6.1.45). Catalysed by alanine-glyoxylate transaminase / serine-glyoxylate transaminase / serine-pyruvate transaminase: CNY67_11050.
* Hydroxypyruvate <=> D-Glycerate. D-Glycerate + NAD+ <=> Hydroxypyruvate + NADH + H+ (R01388, EC 1.1.1.26, 1.1.1.29). Catalysed by glyoxylate reductase: CNY67_05150; glycerate dehydrogenase: CNY67_09920.
* D-Glycerate <=> 2-Phospho-D-glycerate. D-Glycerate + ATP <=> 2-Phospho-D-glycerate + ADP (R08572, EC 2.7.1.165). Catalysed by glycerate 2-kinase: CNY67_02905.
* L-Glutamate <=> L-Glutamyl-tRNA(Glu). tRNA(Glu) + L-Glutamate + ATP <=> L-Glutamyl-tRNA(Glu) + Diphosphate + AMP (R05578, EC 6.1.1.17). Catalysed by glutamyl-tRNA synthetase: CNY67_03610, CNY67_14075.
* 2-Phosphoglycolate <=> Glycolate. 2-Phosphoglycolate + H2O <=> Glycolate + Orthophosphate (R01334, EC 3.1.3.18). Catalysed by phosphoglycolate phosphatase: CNY67_02695, CNY67_07145, CNY67_07565.
* Glycolate + Oxygen <=> Glyoxylate + Hydrogen peroxide (R00475, EC 1.1.3.15). Catalysed by glycolate dehydrogenase FAD-linked subunit: CNY67_02160, CNY67_09770; glycolate dehydrogenase iron-sulfur subunit: CNY67_02165, CNY67_09765.
* Glyoxylate + L-Glutamate <=> 2-Oxoglutarate + Glycine. Glycine + 2-Oxoglutarate <=> Glyoxylate + L-Glutamate (R00372, EC 2.6.1.44). Catalysed by alanine-glyoxylate transaminase / serine-glyoxylate transaminase / serine-pyruvate transaminase: CNY67_11050.
* Glyoxylate <=> Glycine. L-Alanine + Glyoxylate <=> Pyruvate + Glycine (R00369, EC 2.6.1.44). Catalysed by alanine-glyoxylate transaminase / serine-glyoxylate transaminase / serine-pyruvate transaminase: CNY67_11050.
* D-Ribulose 1-phosphate <=> Glycerone phosphate. D-Ribulose 1-phosphate <=> Glycerone phosphate + Glycolaldehyde (R12696, EC 4.1.2.17). Catalysed by L-fuculose-phosphate aldolase: CNY67_00375.
* Demethylmenaquinol <=> Menaquinol. Demethylmenaquinol + S-Adenosyl-L-methionine <=> Menaquinol + S-Adenosyl-L-homocysteine (R09736, EC 2.1.1.163). Catalysed by demethylmenaquinone methyltransferase / 2-methoxy-6-polyprenyl-1,4-benzoquinol methylase: CNY67_02645.
* 4-Hydroxybenzoate + all-trans-Polyprenyl diphosphate <=> 4-Hydroxy-3-polyprenylbenzoate. all-trans-Polyprenyl diphosphate + 4-Hydroxybenzoate <=> 4-Hydroxy-3-polyprenylbenzoate + Diphosphate (R05000, EC 2.5.1.39). Catalysed by 4-hydroxybenzoate polyprenyltransferase: CNY67_10995.
* 4-Hydroxy-3-polyprenylbenzoate <=> 2-Polyprenylphenol. 2-Polyprenylphenol + CO2 <=> 4-Hydroxy-3-polyprenylbenzoate (R04985, EC 4.1.1.98). Catalysed by 4-hydroxy-3-polyprenylbenzoate decarboxylase: CNY67_10480; flavin prenyltransferase: CNY67_14935.
* 2-Methoxy-6-all-trans-polyprenyl-1,4-benzoquinol <=> 5-Methoxy-2-methyl-3-(all-trans-polyprenyl)benzene-1,4-diol. S-Adenosyl-L-methionine + 2-Methoxy-6-all-trans-polyprenyl-1,4-benzoquinol <=> S-Adenosyl-L-homocysteine + 5-Methoxy-2-methyl-3-(all-trans-polyprenyl)benzene-1,4-diol (R09737, EC 2.1.1.201). Catalysed by demethylmenaquinone methyltransferase / 2-methoxy-6-polyprenyl-1,4-benzoquinol methylase: CNY67_02645.
* Phenylacetic acid <=> Phenylacetyl-CoA. ATP + Phenylacetic acid + CoA <=> AMP + Diphosphate + Phenylacetyl-CoA (R02539, EC 6.2.1.30). Catalysed by phenylacetate-CoA ligase: CNY67_11490, CNY67_15275.
* L-Leucine <=> 4-Methyl-2-oxopentanoate. L-Leucine + 2-Oxoglutarate <=> 4-Methyl-2-oxopentanoate + L-Glutamate (R01090, EC 2.6.1.42). Catalysed by branched-chain amino acid aminotransferase: CNY67_01370, CNY67_14615.
* Oxaloacetate <=> L-Aspartate. L-Aspartate + 2-Oxoglutarate <=> Oxaloacetate + L-Glutamate (R00355, EC 2.6.1.1). Catalysed by aspartate aminotransferase: CNY67_14455; aspartate aminotransferase: CNY67_01635.
* CO2 <=> Formylmethanofuran. Formylmethanofuran + 2 Oxidized ferredoxin + H2O <=> Methanofuran + 2 Reduced ferredoxin + CO2 + 2 H+ (R03015, EC 1.2.7.12). Catalysed by formylmethanofuran dehydrogenase subunit E: CNY67_07635, CNY67_11550.
* Coenzyme M 7-mercaptoheptanoylthreonine-phosphate heterodisulfide <=> Coenzyme B + Coenzyme M. Coenzyme B + Coenzyme M + 2 Oxidized ferredoxin <=> Coenzyme M 7-mercaptoheptanoylthreonine-phosphate heterodisulfide + 2 Reduced ferredoxin + 2 H+ (R11931, EC 1.8.7.3). Catalysed by heterodisulfide reductase subunit A2: CNY67_01580; heterodisulfide reductase subunit B2: CNY67_01585; heterodisulfide reductase subunit C2: CNY67_01590.
* Coenzyme M 7-mercaptoheptanoylthreonine-phosphate heterodisulfide <=> Coenzyme B + Coenzyme M. Coenzyme B + Coenzyme M + 2 Coenzyme F420 + 2 Reduced ferredoxin + 2 H+ <=> Coenzyme M 7-mercaptoheptanoylthreonine-phosphate heterodisulfide + 2 Reduced coenzyme F420 + 2 Oxidized ferredoxin (R11928, EC 1.8.98.4). Catalysed by heterodisulfide reductase subunit A2: CNY67_01580; heterodisulfide reductase subunit B2: CNY67_01585; heterodisulfide reductase subunit C2: CNY67_01590.
* Coenzyme M 7-mercaptoheptanoylthreonine-phosphate heterodisulfide <=> Coenzyme B + Coenzyme M. Coenzyme B + Coenzyme M + 2 Reduced ferredoxin + 2 H+ <=> Coenzyme M 7-mercaptoheptanoylthreonine-phosphate heterodisulfide + 2 Oxidized ferredoxin + 2 Hydrogen (R11943, EC 1.8.98.5). Catalysed by heterodisulfide reductase subunit A2: CNY67_01580; heterodisulfide reductase subunit B2: CNY67_01585; heterodisulfide reductase subunit C2: CNY67_01590.
* Coenzyme M 7-mercaptoheptanoylthreonine-phosphate heterodisulfide <=> Coenzyme B + Coenzyme M. Coenzyme B + Coenzyme M + 2 Reduced ferredoxin + 2 CO2 + 2 H+ <=> Coenzyme M 7-mercaptoheptanoylthreonine-phosphate heterodisulfide + 2 Oxidized ferredoxin + 2 Formate (R11944, EC 1.8.98.6). Catalysed by heterodisulfide reductase subunit A2: CNY67_01580; heterodisulfide reductase subunit B2: CNY67_01585; heterodisulfide reductase subunit C2: CNY67_01590.
* Anthraniloyl-CoA <=> 2-Methylquinolin-4-ol. Anthraniloyl-CoA + 2 Malonyl-CoA <=> 2-Methylquinolin-4-ol + 3 CO2 + 3 CoA (R12049, EC 2.3.1.-). Catalysed by acyl carrier protein: CNY67_04865.
* Indoleglycerol phosphate <=> Indole. Indoleglycerol phosphate <=> Indole + D-Glyceraldehyde 3-phosphate (R02340, EC 4.2.1.20). Catalysed by tryptophan synthase alpha chain: CNY67_05005; tryptophan synthase beta chain: trpB.
* D-4'-Phosphopantothenate <=> (R)-4'-Phosphopantothenoyl-L-cysteine. CTP + D-4'-Phosphopantothenate + L-Cysteine <=> CMP + Diphosphate + (R)-4'-Phosphopantothenoyl-L-cysteine (R04231, EC 6.3.2.5). Catalysed by phosphopantothenoylcysteine decarboxylase / phosphopantothenate---cysteine ligase: coaBC (CNY67_00795).
* (R)-4'-Phosphopantothenoyl-L-cysteine <=> Pantetheine 4'-phosphate. (R)-4'-Phosphopantothenoyl-L-cysteine <=> Pantetheine 4'-phosphate + CO2 (R03269, EC 4.1.1.36). Catalysed by phosphopantothenoylcysteine decarboxylase / phosphopantothenate---cysteine ligase: coaBC.
* Pantetheine 4'-phosphate <=> Dephospho-CoA. ATP + Pantetheine 4'-phosphate <=> Diphosphate + Dephospho-CoA (R03035, EC 2.7.7.3). Catalysed by pantetheine-phosphate adenylyltransferase: CNY67_01935.
* L-2-Amino-6-oxoheptanedioate <=> meso-2,6-Diaminoheptanedioate. meso-2,6-Diaminoheptanedioate + NADP+ + H2O <=> L-2-Amino-6-oxoheptanedioate + Ammonia + NADPH + H+ (R02755, EC 1.4.1.16). Catalysed by diaminopimelate dehydrogenase: CNY67_07015.
* Acetate <=> Acetyl-CoA. ATP + Acetate + CoA <=> AMP + Diphosphate + Acetyl-CoA (R00235, EC 6.2.1.1). Catalysed by acetyl-CoA synthetase: acs (CNY67_03710).
* 2-trans,6-trans-Farnesal <=> Farnesoic acid. 2-trans,6-trans-Farnesal + NAD+ + H2O <=> Farnesoic acid + NADH + H+ (R08146, EC 1.2.1.3). Catalysed by aldehyde dehydrogenase (NAD+): CNY67_02230.
* Dethiobiotin <=> Biotin. Dethiobiotin + Sulfur donor + 2 S-Adenosyl-L-methionine + 2 e- + 2 H+ <=> Biotin + 2 L-Methionine + 2 5'-Deoxyadenosine (R01078, EC 2.8.1.6). Catalysed by biotin synthase: bioB (CNY67_08590), CNY67_09540.
* L-Threonine <=> 2-Oxobutanoate. L-Threonine <=> 2-Oxobutanoate + Ammonia (R00996, EC 4.3.1.19). Catalysed by threonine dehydratase: ilvA (CNY67_03640).
* 7,8-Dihydroneopterin 3'-triphosphate <=> 6-Pyruvoyltetrahydropterin. 7,8-Dihydroneopterin 3'-triphosphate <=> 6-Pyruvoyltetrahydropterin + Triphosphate (R04286, EC 4.2.3.12). Catalysed by 6-pyruvoyltetrahydropterin/6-carboxytetrahydropterin synthase: queD.
* N-Acetyl-D-mannosamine 6-phosphate <=> N-Acetylneuraminate 9-phosphate. N-Acetylneuraminate 9-phosphate + Orthophosphate <=> N-Acetyl-D-mannosamine 6-phosphate + Phosphoenolpyruvate + H2O (R04435, EC 2.5.1.56). Catalysed by N-acetylneuraminate synthase: CNY67_09315.
* Ammonia <=> L-Glutamine. ATP + L-Glutamate + Ammonia <=> ADP + Orthophosphate + L-Glutamine (R00253, EC 6.3.1.2). Catalysed by glutamine synthetase: CNY67_04975, CNY67_07200.
* D-Glyceraldehyde <=> D-Glycerate. D-Glyceraldehyde + H2O + Oxidized ferredoxin <=> D-Glycerate + H+ + Reduced ferredoxin (R08571, EC 1.2.7.5). Catalysed by aldehyde:ferredoxin oxidoreductase: CNY67_03575.
* O-Phospho-L-homoserine <=> L-Threonine. O-Phospho-L-homoserine + H2O <=> L-Threonine + Orthophosphate (R01466, EC 4.2.3.1). Catalysed by threonine synthase: thrC (CNY67_00580).
* Pantothenate <=> D-4'-Phosphopantothenate. ATP + Pantothenate <=> ADP + D-4'-Phosphopantothenate (R03018, EC 2.7.1.33). Catalysed by type III pantothenate kinase: CNY67_00985.
* L-Serine <=> Pyruvate. L-Serine <=> Pyruvate + Ammonia (R00220, EC 4.3.1.17, 4.3.1.19). Catalysed by L-serine dehydratase: CNY67_15095; threonine dehydratase: ilvA.
* 3-Aminopropanal <=> beta-Alanine. 3-Aminopropanal + NAD+ + H2O <=> beta-Alanine + NADH + H+ (R00904, EC 1.2.1.3). Catalysed by aldehyde dehydrogenase (NAD+): CNY67_02230.
* 1D-myo-Inositol 3-phosphate <=> myo-Inositol. 1D-myo-Inositol 3-phosphate + H2O <=> myo-Inositol + Orthophosphate (R01187, EC 3.1.3.25). Catalysed by myo-inositol-1(or 4)-monophosphatase: CNY67_07995.
* L-Arginine <=> Agmatine. L-Arginine <=> Agmatine + CO2 (R00566, EC 4.1.1.19). Catalysed by arginine decarboxylase: CNY67_09670.
* N4-Acetylaminobutanal <=> 4-Acetamidobutanoate. N4-Acetylaminobutanal + NAD+ + H2O <=> 4-Acetamidobutanoate + NADH + H+ (R05050, EC 1.2.1.3). Catalysed by aldehyde dehydrogenase (NAD+): CNY67_02230.
* 3-Deoxy-D-manno-octulosonate <=> CMP-3-deoxy-D-manno-octulosonate. CTP + 3-Deoxy-D-manno-octulosonate <=> Diphosphate + CMP-3-deoxy-D-manno-octulosonate (R03351, EC 2.7.7.38). Catalysed by 3-deoxy-manno-octulosonate cytidylyltransferase (CMP-KDO synthetase): CNY67_01875.
* Adenylyl sulfate <=> 3'-Phosphoadenylyl sulfate. ATP + Adenylyl sulfate <=> ADP + 3'-Phosphoadenylyl sulfate (R00509, EC 2.7.1.25). Catalysed by adenylylsulfate kinase: CNY67_00670.
* UDP-alpha-D-galactose <=> UDP-glucose. UDP-glucose <=> UDP-alpha-D-galactose (R00291, EC 5.1.3.2). Catalysed by UDP-glucose 4-epimerase: CNY67_01060, CNY67_01870, galE (CNY67_02405).
* 1-Acyl-sn-glycerol 3-phosphate <=> Phosphatidate. Phosphatidate + CoA <=> 1-Acyl-sn-glycerol 3-phosphate + Acyl-CoA (R02241, EC 2.3.1.51). Catalysed by 1-acyl-sn-glycerol-3-phosphate acyltransferase: CNY67_08030.
* 2,5-Dioxopentanoate <=> 2-Oxoglutarate. 2,5-Dioxopentanoate + NADP+ + H2O <=> 2-Oxoglutarate + NADPH + H+ (R00264, EC 1.2.1.3). Catalysed by aldehyde dehydrogenase (NAD+): CNY67_02230.
* (S)-1-Pyrroline-5-carboxylate <=> L-Proline. L-Proline + NAD+ <=> (S)-1-Pyrroline-5-carboxylate + NADH + H+ (R01248, EC 1.5.1.2). Catalysed by pyrroline-5-carboxylate reductase: proC.
* Prephenate <=> Phenylpyruvate. Prephenate <=> Phenylpyruvate + H2O + CO2 (R01373, EC 4.2.1.51). Catalysed by chorismate mutase / prephenate dehydratase: CNY67_12555.
* Phenylpyruvate <=> L-Phenylalanine. L-Phenylalanine + 2-Oxoglutarate <=> Phenylpyruvate + L-Glutamate (R00694, EC 2.6.1.1, 2.6.1.9). Catalysed by aspartate aminotransferase: CNY67_14455; histidinol-phosphate aminotransferase: hisC; aspartate aminotransferase: CNY67_01635.
* L-Ornithine <=> D-Ornithine (R00672, EC 5.1.1.10). Catalysed by amino-acid racemase: CNY67_12635.
* L-Arogenate <=> L-Phenylalanine. L-Arogenate <=> L-Phenylalanine + H2O + CO2 (R00691, EC 4.2.1.51). Catalysed by chorismate mutase / prephenate dehydratase: CNY67_12555.
* N-Acetyl-D-mannosamine <=> N-Acetylneuraminate. N-Acetylneuraminate + Orthophosphate <=> N-Acetyl-D-mannosamine + Phosphoenolpyruvate + H2O (R01804, EC 2.5.1.56). Catalysed by N-acetylneuraminate synthase: CNY67_09315.
* L-Histidine <=> D-Histidine (R12313, EC 5.1.1.24). Catalysed by histidine racemase: CNY67_02250.
* UDP-glucuronate <=> UDP-D-xylose. UDP-glucuronate <=> UDP-D-xylose + CO2 (R01384, EC 4.1.1.35). Catalysed by UDP-glucuronate decarboxylase: CNY67_10345.
* Thiosulfate <=> Tetrathionate. 2 Thiosulfate + 2 Ferricytochrome c <=> Tetrathionate + 2 Ferrocytochrome c (R00029, EC 1.8.2.2). Catalysed by thiosulfate dehydrogenase: CNY67_12735.
* Hexadecanoic acid <=> Palmitoyl-CoA. ATP + Hexadecanoic acid + CoA <=> AMP + Palmitoyl-CoA + Diphosphate (R01280, EC 6.2.1.3). Catalysed by long-chain-fatty-acid---CoA ligase: CNY67_08360.
* Ubiquinone + NADH + H+ => Ubiquinol + NAD+. Ubiquinone + NADH + H+ + 4 H+ <=> Ubiquinol + NAD+ + 4 H+ (R11945, EC 7.1.1.2). Catalysed by NADH-quinone oxidoreductase subunit A: CNY67_04560; NADH-quinone oxidoreductase subunit C: CNY67_02775, CNY67_04570; NADH-quinone oxidoreductase subunit D: CNY67_04575; NADH-quinone oxidoreductase subunit H: CNY67_04580; NADH-quinone oxidoreductase subunit J: CNY67_04590; NADH-quinone oxidoreductase subunit K: CNY67_04595; NADH-quinone oxidoreductase subunit L: CNY67_04600; NADH-quinone oxidoreductase subunit M: CNY67_04605; NADH-quinone oxidoreductase subunit N: CNY67_04610.
* D-Ribose 5-phosphate <=> 5-Phospho-alpha-D-ribose 1-diphosphate. ATP + D-Ribose 5-phosphate <=> AMP + 5-Phospho-alpha-D-ribose 1-diphosphate (R01049, EC 2.7.6.1). Catalysed by ribose-phosphate pyrophosphokinase: CNY67_06020.
* (Glc)3 (GlcNAc)2 (Man)9 (PP-Dol)1 + Protein asparagine <=> Dolichyl diphosphate + (Glc)3 (GlcNAc)2 (Man)9 (Asn)1. Protein asparagine + G00008 <=> Dolichyl diphosphate + G00009 (R05976, EC 2.4.99.18). Catalysed by dolichyl-diphosphooligosaccharide---protein glycosyltransferase: CNY67_10500.
* D-Ribose 5-phosphate + D-Glyceraldehyde 3-phosphate + L-Glutamine <=> Pyridoxal phosphate. D-Ribose 5-phosphate + D-Glyceraldehyde 3-phosphate + L-Glutamine <=> Pyridoxal phosphate + L-Glutamate + 3 H2O + Orthophosphate (R10089, EC 4.3.3.6). Catalysed by pyridoxal 5'-phosphate synthase pdxS subunit: CNY67_02705; pyridoxal 5'-phosphate synthase pdxT subunit: CNY67_02710.
* 2-Oxoadipate <=> Glutaryl-CoA. 2-Oxoadipate + CoA + NAD+ <=> Glutaryl-CoA + CO2 + NADH + H+ (R01933, EC 1.2.1.-). Catalysed by dihydrolipoyl dehydrogenase: lpdA, CNY67_09265.
* Malonyl-[acyl-carrier protein] + Hexadecanoyl-[acp] <=> 3-Oxostearoyl-[acp]. Hexadecanoyl-[acp] + Malonyl-[acyl-carrier protein] <=> 3-Oxostearoyl-[acp] + Acyl-carrier protein + CO2 (R07762, EC 2.3.1.179). Catalysed by 3-oxoacyl-[acyl-carrier-protein] synthase II: fabF.
* 3-Oxostearoyl-[acp] <=> (3R)-3-Hydroxyoctadecanoyl-[acyl-carrier protein]. 3-Oxostearoyl-[acp] + NADPH + H+ <=> (3R)-3-Hydroxyoctadecanoyl-[acyl-carrier protein] + NADP+ (R07763, EC 1.1.1.100). Catalysed by 3-oxoacyl-[acyl-carrier protein] reductase: CNY67_04870.
* (3R)-3-Hydroxyoctadecanoyl-[acyl-carrier protein] <=> (2E)-Octadecenoyl-[acp]. (3R)-3-Hydroxyoctadecanoyl-[acyl-carrier protein] <=> (2E)-Octadecenoyl-[acp] + H2O (R07764, EC 2.3.1.-, 4.2.1.-). Catalysed by 3-hydroxyacyl-[acyl-carrier-protein] dehydratase: fabZ.
* (2E)-Octadecenoyl-[acp] <=> Octadecanoyl-[acyl-carrier protein]. (2E)-Octadecenoyl-[acp] + NADH + H+ <=> Octadecanoyl-[acyl-carrier protein] + NAD+ (R07765, EC 1.3.1.9). Catalysed by enoyl-[acyl-carrier protein] reductase I: CNY67_06415.
* Octanoic acid <=> [Lipoyl-carrier protein E2]-N6-octanoyl-L-lysine. ATP + Octanoic acid + Lipoyl-carrier protein E2 <=> [Lipoyl-carrier protein E2]-N6-octanoyl-L-lysine + AMP + Diphosphate (R12429, EC 6.3.1.20). Catalysed by lipoate---protein ligase: CNY67_10310.
* CoA <=> Acyl-carrier protein. CoA + Apo-[acyl-carrier protein] <=> Adenosine 3',5'-bisphosphate + Acyl-carrier protein (R01625, EC 2.7.8.7, 2.7.8.-). Catalysed by holo-[acyl-carrier protein] synthase: acpS (CNY67_07170); 4'-phosphopantetheinyl transferase: CNY67_08735.
* Pantetheine 4'-phosphate <=> Dephospho-CoA. Dephospho-CoA + H2O <=> Pantetheine 4'-phosphate + AMP (R03036, EC 3.6.1.9). Catalysed by nucleoside triphosphate diphosphatase: CNY67_11565.
* Butanoyl-CoA <=> Crotonoyl-CoA. Butanoyl-CoA + NADP+ <=> Crotonoyl-CoA + NADPH + H+ (R09738, EC 1.3.1.86). Catalysed by crotonyl-CoA reductase: ccrA (CNY67_08750).
* Propanoyl-CoA <=> Propanoyl phosphate. Propanoyl-CoA + Orthophosphate <=> Propanoyl phosphate + CoA (R00921, EC 2.3.1.8). Catalysed by phosphate acetyltransferase: CNY67_13495.
* L-Glutamate <=> L-Glutamine. L-Glutamine + H2O <=> L-Glutamate + Ammonia (R00256, EC 3.5.1.2, 6.3.5.5). Catalysed by carbamoyl-phosphate synthase large subunit: carB; carbamoyl-phosphate synthase small subunit: CNY67_06635; phosphoribosylformylglycinamidine synthase subunit PurQ / glutaminase: CNY67_07485.
* L-Glutamate <=> D-Glutamate (R00260, EC 5.1.1.3). Catalysed by glutamate racemase: murI (CNY67_00495).
* 2-Oxoglutarate <=> L-Glutamate. 2 L-Glutamate + NADP+ <=> L-Glutamine + 2-Oxoglutarate + NADPH + H+ (R00114, EC 1.4.1.13). Catalysed by glutamate synthase (NADPH) small chain: gltA.
* 2-Hydroxy-3-oxopropanoate <=> 2-Dehydro-3-deoxy-D-glucarate. 2-Hydroxy-3-oxopropanoate + Pyruvate <=> 2-Dehydro-3-deoxy-D-glucarate (R03277, EC 4.1.2.20). Catalysed by 2-dehydro-3-deoxyglucarate aldolase: CNY67_01865.
* (4R)-4-Hydroxy-2-oxoglutarate <=> L-erythro-4-Hydroxyglutamate. L-erythro-4-Hydroxyglutamate + 2-Oxoglutarate <=> (4R)-4-Hydroxy-2-oxoglutarate + L-Glutamate (R05052, EC 2.6.1.1). Catalysed by aspartate aminotransferase: CNY67_14455; aspartate aminotransferase: CNY67_01635.
* Glyoxylate <=> Glycolate. Glycolate + Acceptor <=> Glyoxylate + Reduced acceptor (R00476, EC 1.1.99.14). Catalysed by glycolate dehydrogenase FAD-linked subunit: CNY67_02160, CNY67_09770; glycolate dehydrogenase iron-sulfur subunit: CNY67_02165, CNY67_09765.
* L-Serine + Glyoxylate <=> Glycine + Hydroxypyruvate. L-Serine + Pyruvate <=> Hydroxypyruvate + L-Alanine (R00585, EC 2.6.1.51). Catalysed by alanine-glyoxylate transaminase / serine-glyoxylate transaminase / serine-pyruvate transaminase: CNY67_11050.
* Ammonia <=> Hydroxylamine. Ammonia + NAD+ + H2O <=> Hydroxylamine + NADH + H+ (R00143, EC 1.7.99.1). Catalysed by hydroxylamine reductase: CNY67_03270.
* Acetate <=> Acetyl adenylate. ATP + Acetate <=> Diphosphate + Acetyl adenylate (R00316, EC 6.2.1.1). Catalysed by acetyl-CoA synthetase: acs.
* Acetyl adenylate <=> Acetyl-CoA. Acetyl adenylate + CoA <=> AMP + Acetyl-CoA (R00236, EC 6.2.1.1). Catalysed by acetyl-CoA synthetase: acs.
* Acetaldehyde <=> Acetate. Acetaldehyde + NAD+ + H2O <=> Acetate + NADH + H+ (R00710, EC 1.2.1.3). Catalysed by aldehyde dehydrogenase (NAD+): CNY67_02230.
* (S)-Lactate <=> (R)-Lactate (R01450, EC 5.1.2.1). Catalysed by lactate racemase: CNY67_15465.
* Pyruvate <=> (R)-Lactate. (R)-Lactate + Acceptor <=> Pyruvate + Reduced acceptor (R00297, EC 1.1.99.6). Catalysed by D-lactate dehydrogenase: CNY67_05250.
* L-Cysteate <=> 3-Sulfopyruvate. L-Cysteate + 2-Oxoglutarate <=> 3-Sulfopyruvate + L-Glutamate (R02433, EC 2.6.1.1). Catalysed by aspartate aminotransferase: CNY67_14455; aspartate aminotransferase: CNY67_01635.
* D-Alanine <=> D-Alanyl-D-alanine. ATP + 2 D-Alanine <=> ADP + Orthophosphate + D-Alanyl-D-alanine (R01150, EC 6.3.2.4). Catalysed by D-alanine-D-alanine ligase: CNY67_09820.
* L-Cysteine <=> D-Cysteine (R00903, EC 5.1.1.10). Catalysed by amino-acid racemase: CNY67_12635.
* D-Cysteine <=> Pyruvate. D-Cysteine + H2O <=> Hydrogen sulfide + Ammonia + Pyruvate (R01874, EC 4.4.1.15). Catalysed by D-cysteine desulfhydrase: CNY67_12570.
* 3-Sulfinylpyruvate <=> 3-Sulfino-L-alanine. 3-Sulfino-L-alanine + 2-Oxoglutarate <=> 3-Sulfinylpyruvate + L-Glutamate (R02619, EC 2.6.1.1). Catalysed by aspartate aminotransferase: CNY67_14455; aspartate aminotransferase: CNY67_01635.
* L-Cysteine + [Enzyme]-cysteine <=> [Enzyme]-S-sulfanylcysteine. [Enzyme]-cysteine + L-Cysteine <=> [Enzyme]-S-sulfanylcysteine + L-Alanine (R07460, EC 2.8.1.7). Catalysed by cysteine desulfurase: nifS (CNY67_07540).
* 3-Sulfino-L-alanine <=> Hypotaurine. 3-Sulfino-L-alanine <=> Hypotaurine + CO2 (R02466, EC 4.1.1.15). Catalysed by glutamate decarboxylase: CNY67_00245.
* Taurine <=> L-Cysteate. L-Cysteate <=> Taurine + CO2 (R01682, EC 4.1.1.15). Catalysed by glutamate decarboxylase: CNY67_00245.
* 2-Hydroxyethanesulfonate <=> Acetaldehyde. 2-Hydroxyethanesulfonate <=> Acetaldehyde + Sulfite (R12763, EC 4.4.1.38). Catalysed by isethionate sulfite-lyase: CNY67_06110; isethionate sulfite-lyase activating enzyme: CNY67_06115.
* Sulfoacetaldehyde <=> Acetyl phosphate. Sulfoacetaldehyde + Orthophosphate <=> Acetyl phosphate + Sulfite (R05651, EC 2.3.3.15). Catalysed by sulfoacetaldehyde acetyltransferase: xsc (CNY67_13680).
* Taurine <=> Sulfoacetaldehyde. Taurine + Pyruvate <=> Sulfoacetaldehyde + L-Alanine (R05652, EC 2.6.1.77). Catalysed by taurine-pyruvate aminotransferase: CNY67_13690.
* Mercaptopyruvate <=> L-Cysteine. L-Cysteine + 2-Oxoglutarate <=> Mercaptopyruvate + Glutamate (R00896, EC 2.6.1.1). Catalysed by aspartate aminotransferase: CNY67_14455; aspartate aminotransferase: CNY67_01635.
* Phosphoenolpyruvate <=> Pyruvate. Nucleoside triphosphate + Pyruvate <=> NDP + Phosphoenolpyruvate (R02320, EC 2.7.1.40). Catalysed by pyruvate kinase: pyk.
* Oxaloacetate <=> L-Aspartate. L-Aspartate + H2O + Oxygen <=> Oxaloacetate + Ammonia + Hydrogen peroxide (R00357, EC 1.4.3.16). Catalysed by L-aspartate oxidase: nadB.
* Glyoxylate <=> Glycolate. Glycolate + NAD+ <=> Glyoxylate + NADH + H+ (R00717, EC 1.1.1.26, 1.1.1.29). Catalysed by glyoxylate reductase: CNY67_05150; glycerate dehydrogenase: CNY67_09920.
* 2-Oxoglutarate <=> Succinyl-CoA. 2-Oxoglutarate + CoA + NAD+ <=> Succinyl-CoA + CO2 + NADH + H+ (R08549, EC 1.2.1.105). Catalysed by dihydrolipoyl dehydrogenase: lpdA, CNY67_09265.
* D-Glutamate <=> D-Glutamine. D-Glutamine + H2O <=> D-Glutamate + Ammonia (R01579, EC 3.5.1.2). Catalysed by phosphoribosylformylglycinamidine synthase subunit PurQ / glutaminase: CNY67_07485.
* L-Glutamine <=> D-Glutamine (R00579, EC 5.1.1.10). Catalysed by amino-acid racemase: CNY67_12635.
* 5'-Methylthioadenosine <=> 5'-S-Methyl-5'-thioinosine. 5'-Methylthioadenosine + H2O <=> 5'-S-Methyl-5'-thioinosine + Ammonia (R09660, EC 3.5.4.31). Catalysed by 5-methylthioadenosine/S-adenosylhomocysteine deaminase: CNY67_02515.
* (S)-Methylmalonate semialdehyde <=> Methylmalonate. (S)-Methylmalonate semialdehyde + NAD+ + H2O <=> Methylmalonate + NADH + H+ (R03869, EC 1.2.1.3). Catalysed by aldehyde dehydrogenase (NAD+): CNY67_02230.
* 6-Deoxy-5-ketofructose 1-phosphate <=> 2-Amino-3,7-dideoxy-D-threo-hept-6-ulosonic acid. L-Aspartate 4-semialdehyde + 6-Deoxy-5-ketofructose 1-phosphate <=> 2-Amino-3,7-dideoxy-D-threo-hept-6-ulosonic acid + Hydroxypyruvaldehyde phosphate (R08568, EC 2.2.1.10). Catalysed by fructose-bisphosphate aldolase / 2-amino-3,7-dideoxy-D-threo-hept-6-ulosonate synthase: CNY67_12565.
* 2-Amino-3,7-dideoxy-D-threo-hept-6-ulosonic acid <=> 3-Dehydroquinate. 2-Amino-3,7-dideoxy-D-threo-hept-6-ulosonic acid + H2O + NAD+ <=> 3-Dehydroquinate + Ammonia + NADH + H+ (R08569, EC 1.4.1.24). Catalysed by 3-dehydroquinate synthase II: CNY67_12560.
* GTP <=> GMP. GTP + H2O <=> GMP + Diphosphate (R00426, EC 3.6.1.9). Catalysed by nucleoside triphosphate diphosphatase: CNY67_11565.
* GTP <=> Guanosine 3'-diphosphate 5'-triphosphate. ATP + GTP <=> AMP + Guanosine 3'-diphosphate 5'-triphosphate (R00429, EC 2.7.6.5). Catalysed by GTP diphosphokinase / guanosine-3',5'-bis(diphosphate) 3'-diphosphatase: CNY67_05295.
* Guanosine 3',5'-bis(diphosphate) <=> GDP. Guanosine 3',5'-bis(diphosphate) + H2O <=> GDP + Diphosphate (R00336, EC 3.1.7.2). Catalysed by GTP diphosphokinase / guanosine-3',5'-bis(diphosphate) 3'-diphosphatase: CNY67_05295.
* GDP <=> GTP. GTP + Pyruvate <=> GDP + Phosphoenolpyruvate (R00430, EC 2.7.1.40). Catalysed by pyruvate kinase: pyk.
* GTP <=> 3',5'-Cyclic GMP. GTP <=> 3',5'-Cyclic GMP + Diphosphate (R00434, EC 4.6.1.1). Catalysed by adenylate cyclase: CNY67_08270; adenylate cyclase, class 2: CNY67_06145.
* Guanine <=> GMP. GMP + Diphosphate <=> Guanine + 5-Phospho-alpha-D-ribose 1-diphosphate (R01229, EC 2.4.2.8). Catalysed by hypoxanthine phosphoribosyltransferase: hpt (CNY67_06080).
* Xanthine <=> Xanthosine 5'-phosphate. Xanthosine 5'-phosphate + Diphosphate <=> Xanthine + 5-Phospho-alpha-D-ribose 1-diphosphate (R02142, EC 2.4.2.8). Catalysed by hypoxanthine phosphoribosyltransferase: hpt.
* Xanthosine 5'-phosphate <=> Xanthosine. Xanthosine 5'-phosphate + H2O <=> Xanthosine + Orthophosphate (R02719, EC 3.1.3.5). Catalysed by 5'/3'-nucleotidase: CNY67_00725; 5'-nucleotidase / UDP-sugar diphosphatase: CNY67_05450.
* Xanthosine <=> Xanthine. Xanthosine + Orthophosphate <=> Xanthine + alpha-D-Ribose 1-phosphate (R02297, EC 2.4.2.1). Catalysed by purine-nucleoside phosphorylase: CNY67_12110.
* dGTP <=> dGMP. dGTP + H2O <=> dGMP + Diphosphate (R01855, EC 3.6.1.-). Catalysed by XTP/dITP diphosphohydrolase: CNY67_02735.
* dGTP <=> Deoxyguanosine. dGTP + H2O <=> Deoxyguanosine + Triphosphate (R01856, EC 3.1.5.1). Catalysed by dGTPase: CNY67_00660.
* Deoxyguanosine <=> dGMP. dGMP + H2O <=> Deoxyguanosine + Orthophosphate (R01968, EC 3.1.3.5). Catalysed by 5'/3'-nucleotidase: CNY67_00725; 5'-nucleotidase / UDP-sugar diphosphatase: CNY67_05450.
* Deoxyguanosine <=> Guanine. Deoxyguanosine + Orthophosphate <=> Guanine + 2-Deoxy-D-ribose 1-phosphate (R01969, EC 2.4.2.1). Catalysed by purine-nucleoside phosphorylase: CNY67_12110.
* Folinic acid <=> 5,10-Methenyltetrahydrofolate. ATP + Folinic acid + H+ <=> ADP + Orthophosphate + 5,10-Methenyltetrahydrofolate (R02301, EC 6.3.3.2). Catalysed by 5-formyltetrahydrofolate cyclo-ligase: CNY67_10265.
* Tetrahydrofolate <=> 10-Formyltetrahydrofolate. L-Methionyl-tRNA + 10-Formyltetrahydrofolate <=> Tetrahydrofolate + N-Formylmethionyl-tRNA (R03940, EC 2.1.2.9). Catalysed by methionyl-tRNA formyltransferase: CNY67_00055.
* Tetrahydrofolate <=> 5,10-Methenyltetrahydrofolate. 5'-Phosphoribosylglycinamide + 5,10-Methenyltetrahydrofolate + H2O <=> 5'-Phosphoribosyl-N-formylglycinamide + Tetrahydrofolate (R04326, EC 2.1.2.2). Catalysed by phosphoribosylglycinamide formyltransferase 1: CNY67_01030.
* L-Methionine <=> Methanethiol. O-Acetyl-L-homoserine + Methanethiol <=> L-Methionine + Acetate (R00651, EC 2.5.1.49). Catalysed by O-acetylhomoserine (thiol)-lyase: CNY67_06365, CNY67_09360.
* Hydrogen sulfide <=> Thiosulfate. Thiosulfate + Menaquinol <=> Sulfite + Hydrogen sulfide + Menaquinone (R10149, EC 1.8.5.5). Catalysed by thiosulfate reductase / polysulfide reductase chain A: CNY67_04550.
* Adenylyl sulfate <=> P1,P4-Bis(5'-adenosyl)tetraphosphate. Adenylyl sulfate + ATP <=> Sulfate + P1,P4-Bis(5'-adenosyl)tetraphosphate (R01618, EC 2.7.7.53). Catalysed by ATP adenylyltransferase: CNY67_07945.
* AMP <=> Adenosine. ATP + Adenosine <=> ADP + AMP (R00185, EC 2.7.1.20). Catalysed by adenosine kinase: CNY67_14040.
* Adenosine <=> Adenine. Adenosine + Orthophosphate <=> Adenine + alpha-D-Ribose 1-phosphate (R01561, EC 2.4.2.1). Catalysed by purine-nucleoside phosphorylase: CNY67_12110; purine-nucleoside/S-methyl-5'-thioadenosine phosphorylase / adenosine deaminase: CNY67_10260.
* P1,P4-Bis(5'-adenosyl)tetraphosphate <=> ADP. ADP + ATP <=> Orthophosphate + P1,P4-Bis(5'-adenosyl)tetraphosphate (R00126, EC 2.7.7.53). Catalysed by ATP adenylyltransferase: CNY67_07945.
* ATP <=> AMP. ATP + H2O <=> AMP + Diphosphate (R00087, EC 3.6.1.9). Catalysed by nucleoside triphosphate diphosphatase: CNY67_11565.
* ATP <=> 3',5'-Cyclic AMP. ATP <=> 3',5'-Cyclic AMP + Diphosphate (R00089, EC 4.6.1.1). Catalysed by adenylate cyclase: CNY67_08270; adenylate cyclase, class 2: CNY67_06145.
* 3',5'-Cyclic AMP <=> AMP. 3',5'-Cyclic AMP + H2O <=> AMP (R00191, EC 3.1.4.53). Catalysed by 3',5'-cyclic-AMP phosphodiesterase: CNY67_03535.
* dATP <=> dADP. dATP + Pyruvate <=> dADP + Phosphoenolpyruvate (R01138, EC 2.7.1.40). Catalysed by pyruvate kinase: pyk.
* dADP <=> dAMP. ATP + dAMP <=> ADP + dADP (R01547, EC 2.7.4.3). Catalysed by adenylate kinase: CNY67_02365.
* dAMP <=> Deoxyadenosine. dAMP + H2O <=> Deoxyadenosine + Orthophosphate (R02088, EC 3.1.3.5). Catalysed by 5'/3'-nucleotidase: CNY67_00725; 5'-nucleotidase / UDP-sugar diphosphatase: CNY67_05450.
* Deoxyadenosine <=> Adenine. Deoxyadenosine + Orthophosphate <=> Adenine + 2-Deoxy-D-ribose 1-phosphate (R02557, EC 2.4.2.1). Catalysed by purine-nucleoside phosphorylase: CNY67_12110.
* Cob(I)yrinate a,c diamide <=> Adenosyl cobyrinate a,c diamide. Cob(I)yrinate a,c diamide + ATP <=> Adenosyl cobyrinate a,c diamide + Triphosphate (R05220, EC 2.5.1.17). Catalysed by cob(I)alamin adenosyltransferase: CNY67_03205.
* Hypoxanthine <=> Deoxyinosine. Deoxyinosine + Orthophosphate <=> Hypoxanthine + 2-Deoxy-D-ribose 1-phosphate (R02748, EC 2.4.2.1). Catalysed by purine-nucleoside phosphorylase: CNY67_12110.
* IMP <=> Hypoxanthine. IMP + Diphosphate <=> Hypoxanthine + 5-Phospho-alpha-D-ribose 1-diphosphate (R01132, EC 2.4.2.8). Catalysed by hypoxanthine phosphoribosyltransferase: hpt.
* Dimethylallyl diphosphate <=> tRNA containing 6-isopentenyladenosine. Dimethylallyl diphosphate + tRNA adenine <=> Diphosphate + tRNA containing 6-isopentenyladenosine (R01122, EC 2.5.1.75). Catalysed by tRNA dimethylallyltransferase: CNY67_01930.
* D-Fructose 1-phosphate <=> Glycerone phosphate. D-Fructose 1-phosphate <=> Glycerone phosphate + D-Glyceraldehyde (R02568, EC 4.1.2.13). Catalysed by fructose-bisphosphate aldolase, class II: fba; fructose-bisphosphate aldolase / 2-amino-3,7-dideoxy-D-threo-hept-6-ulosonate synthase: CNY67_12565.
* D-Mannose <=> D-Mannose 6-phosphate. Protein N(pi)-phospho-L-histidine + D-Mannose <=> Protein histidine + D-Mannose 6-phosphate (R02630, EC 2.7.1.191). Catalysed by mannose PTS system EIIA component: CNY67_07460; mannose PTS system EIID component: CNY67_03450.
* beta-D-Glucose <=> beta-D-Glucose 6-phosphate. ATP + beta-D-Glucose <=> ADP + beta-D-Glucose 6-phosphate (R01600, EC 2.7.1.2). Catalysed by glucokinase: CNY67_09110.
* CTP <=> CMP. CTP + H2O <=> CMP + Diphosphate (R00515, EC 3.6.1.9, 3.6.1.-). Catalysed by nucleoside triphosphate diphosphatase: CNY67_11565; nucleoside triphosphate pyrophosphatase: maf (CNY67_03720).
* CMP <=> Cytidine. CMP + H2O <=> Cytidine + Orthophosphate (R00511, EC 3.1.3.5). Catalysed by 5'/3'-nucleotidase: CNY67_00725; 5'-nucleotidase / UDP-sugar diphosphatase: CNY67_05450.
* CDP <=> CMP. ATP + CMP <=> ADP + CDP (R00512, EC 2.7.4.25). Catalysed by CMP/dCMP kinase: CNY67_10435.
* dUDP <=> dUMP. ATP + dUMP <=> ADP + dUDP (R02098, EC 2.7.4.9). Catalysed by dTMP kinase: CNY67_00715.
